One subsystem of AGORA2 Campylobacter coli JV20, a genome-scale metabolic model of Campylobacter coli JV20, version 2.01: 18 reactions and 4 genes.

reaction | equation | compartment | EC | gene rule | PMID
Hydrolysis of L-alanyl-L-aspartate | L-alanyl-L-aspartate + H2O <-> L-alanine + L-aspartate | cytosol | 3.4.11.23 | 864566.3.peg.370 or (864566.3.peg.384 and 864566.3.peg.385) or 864566.3.peg.836 | -
Hydrolysis of L-alanyl-L-glutamine | L-alanyl-L-glutamine + H2O <-> L-alanine + L-glutamine | cytosol | 3.4.11.23 | 864566.3.peg.370 or (864566.3.peg.384 and 864566.3.peg.385) or 864566.3.peg.836 | -
Hydrolysis of L-alanyl-L-glutamate | L-alanyl-L-glutamate + H2O <-> L-alanine + L-glutamate | cytosol | 3.4.11.23 | 864566.3.peg.370 or (864566.3.peg.384 and 864566.3.peg.385) or 864566.3.peg.836 | -
Hydrolysis of L-alanylglycine | L-alanylglycine + H2O <-> L-alanine + Glycine | cytosol | 3.4.11.23 | 864566.3.peg.370 or (864566.3.peg.384 and 864566.3.peg.385) or 864566.3.peg.836 | -
Hydrolysis of L-alanyl-L-histidine | L-alanyl-L-histidine + H2O <-> L-alanine + L-histidine | cytosol | 3.4.11.23 | 864566.3.peg.370 or (864566.3.peg.384 and 864566.3.peg.385) or 864566.3.peg.836 | -
Hydrolysis of L-alanyl-L-leucine | L-alanyl-L-leucine + H2O <-> L-alanine + L-leucine | cytosol | 3.4.11.23 | 864566.3.peg.370 or (864566.3.peg.384 and 864566.3.peg.385) or 864566.3.peg.836 | -
Hydrolysis of L-alanyl-L-threonine | L-alanyl-L-threonine + H2O <-> L-alanine + L-threonine | cytosol | 3.4.11.23 | 864566.3.peg.370 or (864566.3.peg.384 and 864566.3.peg.385) or 864566.3.peg.836 | -
Hydrolysis of L-methionyl-L-alanine | H2O + L-methionyl-L-alanine <-> L-alanine + L-methionine | cytosol | 3.4.11.23 | 864566.3.peg.370 or (864566.3.peg.384 and 864566.3.peg.385) or 864566.3.peg.836 | -
Hydrolysis of Glycyl-L-methionine | Glycyl-L-methionine + H2O <-> Glycine + L-methionine | cytosol | 3.4.11.23 | 864566.3.peg.370 or (864566.3.peg.384 and 864566.3.peg.385) or 864566.3.peg.836 | -
Hydrolysis of Glycyl-L-asparagine | Glycyl-L-asparagine + H2O <-> L-asparagine + Glycine | cytosol | 3.4.11.23 | 864566.3.peg.370 or (864566.3.peg.384 and 864566.3.peg.385) or 864566.3.peg.836 | -
Hydrolysis of Glycyl-L-aspartate | Glycyl-L-aspartate + H2O <-> L-aspartate + Glycine | cytosol | 3.4.11.23 | 864566.3.peg.370 or (864566.3.peg.384 and 864566.3.peg.385) or 864566.3.peg.836 | -
Hydrolysis of Glycyl-L-glutamine | Glycyl-L-glutamine + H2O <-> L-glutamine + Glycine | cytosol | 3.4.11.23 | 864566.3.peg.370 or (864566.3.peg.384 and 864566.3.peg.385) or 864566.3.peg.836 | -
Hydrolysis of Glycyl-L-glutamate | Glycyl-L-glutamate + H2O <-> L-glutamate + Glycine | cytosol | 3.4.11.23 | 864566.3.peg.370 or (864566.3.peg.384 and 864566.3.peg.385) or 864566.3.peg.836 | -
Hydrolysis of Glycylleucine | Glycylleucine + H2O <-> Glycine + L-leucine | cytosol | 3.4.11.2 | 864566.3.peg.370 or (864566.3.peg.384 and 864566.3.peg.385) or 864566.3.peg.836 | -
Hydrolysis of Glycylphenylalanine | Glycylphenylalanine + H2O <-> Glycine + L-phenylalanine | cytosol | 3.4.11.2 | 864566.3.peg.370 or (864566.3.peg.384 and 864566.3.peg.385) or 864566.3.peg.836 | -
Hydrolysis of Prolylglycine | Glycylproline + H2O <-> Glycine + L-proline | cytosol | 3.4.13.18 | 864566.3.peg.370 or (864566.3.peg.384 and 864566.3.peg.385) or 864566.3.peg.836 | -
Hydrolysis of Glycyl-L-tyrosine | Glycyl-L-tyrosine + H2O <-> Glycine + L-tyrosine | cytosol | 3.4.11.23 | 864566.3.peg.370 or (864566.3.peg.384 and 864566.3.peg.385) or 864566.3.peg.836 | -
Gly-Cys aminopeptidase | Gly-Cys + H2O -> L-cysteine + Glycine | cytosol | - | 864566.3.peg.370 or (864566.3.peg.384 and 864566.3.peg.385) or 864566.3.peg.836 | -

Subsystem: Peptide metabolism